1496.3131.PATRIC.KEGGprot.bhi (csbl/cdifficile_diet_interactions): Glycolysis / Gluconeogenesis
Organism: an organism or community that the file does not name
28 reactions and 66 genes.
The model file names no subsystems; reactions are grouped by the subsystem or pathway that their identifiers have in BiGG, VMH, KEGG or MetaCyc, so a group may be only a fragment of its pathway.
Identifiers like mfla:GO485_10425 are KEGG genes, often of other species, which seem to stand in for this genome's matching genes.

- ATP + ALPHA-D-GLUCOSE ⇌ ADP + 6-O-phosphonato-alpha-D-glucopyranose + H+ in the cytosol. ATP:alpha-D-glucose 6-phosphotransferase (EC 2.7.1.1, 2.7.1.2), encoded by mfla:GO485_10425 or atm:ANT_08960 or cdc:CD196_2305 or myl:C3E77_01360 or plw:D5F53_09795 or bce:BC0441 or aqt:FN924_15425 or upv:EJN92_03410 or masw:AM586_23275 or pnr:AT302_01195 or vil:CFK37_10350.
- Protein N-pros-phosphohistidine + ALPHA-D-GLUCOSE ⇌ Protein histidine + 6-O-phosphonato-alpha-D-glucopyranose in the cytosol. Protein-N(pai)-phosphohistidine:sugar N(pai)-phosphotransferase (EC 2.7.1.69), encoded by cdc:CD196_2894 or cdc:CD196_2815 or cdc:CD196_1199 or cdf:CD630_30300 or cdf:CD630_25100 or cdc:CD196_2845 or cdf:CD630_26670 or cdc:CD196_2357 or vta:B1055.
- Salicin + Protein N-pros-phosphohistidine ⇌ Salicin-6P + Protein histidine in the cytosol. Protein-N(pai)-phosphohistidine:sugar N(pai)-phosphotransferase (EC 2.7.1.69), encoded by cdc:CD196_2894 or cdc:CD196_2815 or cdc:CD196_2845 or cdc:CD196_2357 or sod:Sant_P0089.
- Salicin-6P + H2O ⇌ Saligenin + beta-D-Glucose 6-phosphate in the cytosol. Salicin 6-phosphate glucohydrolase (EC 3.2.1.86), encoded by cdc:CD196_0767 or cdc:CD196_2731 or cdc:CD196_2927 or cdc:CD196_2887 or cdc:CD196_2907 or cdc:CD196_0374 or cdc:CD196_2921 or cdc:CD196_2871.
- beta-D-Glucose + ATP ⇌ beta-D-Glucose 6-phosphate + ADP + H+ in the cytosol. Glucokinase (EC 2.7.1.1, 2.7.1.2), encoded by mfla:GO485_10425 or atm:ANT_08960 or cdc:CD196_2305 or myl:C3E77_01360 or plw:D5F53_09795 or bce:BC0441 or aqt:FN924_15425 or upv:EJN92_03410 or masw:AM586_23275 or pnr:AT302_01195 or vil:CFK37_10350.
- Arbutin-6P + H2O ⇌ Quinol + beta-D-Glucose 6-phosphate in the cytosol. Arbutin 6-phosphate glucohydrolase (EC 3.2.1.86), encoded by cdc:CD196_0767 or cdc:CD196_2731 or cdc:CD196_2927 or cdc:CD196_2887 or cdc:CD196_2907 or cdc:CD196_0374 or cdc:CD196_2921 or cdc:CD196_2871.
- D-glucose-6-phosphate ⇌ beta-D-Glucose 6-phosphate in the cytosol. Glucose-6-Phosphate Isomerase (EC 5.1.3.15, 5.3.1.9), encoded by cdf:CD630_32850.
- beta-D-Glucose 6-phosphate ⇌ D-fructose-6-phosphate in the cytosol. Glucose-6-Phosphate Isomerase (EC 5.3.1.9), encoded by cdf:CD630_32850.
- Ursin + Protein N-pros-phosphohistidine ⇌ Arbutin-6P + Protein histidine in the cytosol. Protein-N(pai)-phosphohistidine:sugar N(pai)-phosphotransferase (EC 2.7.1.69), encoded by cdc:CD196_2894 or cdc:CD196_2815 or cdc:CD196_2845 or cdc:CD196_2357 or sod:Sant_P0089.
- 6-O-phosphonato-alpha-D-glucopyranose ⇌ 6-O-phosphonato-beta-D-fructofuranose in the cytosol. RXN-6182 (EC 5.3.1.9), encoded by cdf:CD630_32850.
- 1,6-di-O-phosphonato-beta-D-fructofuranose + H2O ⇌ Phosphate + 6-O-phosphonato-beta-D-fructofuranose in the cytosol. D-fructose 1,6-diphosphatase (EC 3.1.3.11), encoded by cdc:CD196_1051.
- ATP + 6-O-phosphonato-beta-D-fructofuranose ⇌ ADP + H+ + 1,6-di-O-phosphonato-beta-D-fructofuranose in the cytosol. 6-phosphofructokinase (EC 2.7.1.11), encoded by cdf:CD630_33950 or pdc:CDIF630_03359 or cdf:CD630_31100.
- 1,6-di-O-phosphonato-beta-D-fructofuranose ⇌ Glycerone-phosphate + Glyceraldehyde3-phosphate in the cytosol. 1,6-Diphosphofructose aldolase (EC 4.1.2.13), encoded by cdc:CD196_0388 or cdc:CD196_2932.
- Glyceraldehyde3-phosphate ⇌ Glycerone-phosphate in the cytosol. Triosephosphate Isomerase (EC 5.3.1.1), encoded by cdc:CD196_2982.
- H2O + NADP + Glyceraldehyde3-phosphate ⇌ NADPH + 2 H+ + 3-Phosphoglycerate in the cytosol. D-glyceraldehyde 3-phosphate:NADP+ oxidoreductase (EC 1.2.1.9), encoded by cdc:CD196_0524.
- 3-Phosphoglycerate + ATP ⇌ 1,3-Bisphospho-D-glycerate + ADP in the cytosol. 3-PGK (EC 2.7.2.3), encoded by cdc:CD196_2983 or dsd:GD606_04755.
- NAD + Phosphate + Glyceraldehyde3-phosphate ⇌ NADH + H+ + 1,3-Bisphospho-D-glycerate in the cytosol. 3-phosphoglyceraldehyde dehydrogenase (EC 1.2.1.12, 1.2.1.59), encoded by cdf:CD630_31740 or cdc:CD196_1687.
- Dihydrolipoamide-E + NAD ⇌ Enzyme N6-(lipoyl)lysine + NADH + H+ in the cytosol. Enzyme N6-(Dihydrolipoyl)Lysine:Nad+ Oxidoreductase; Dihydrolipoyl Dehydrogenase (EC 1.8.1.4), encoded by cdc:CD196_0040 or cdc:CD196_0669.
- Ethanol + NAD ⇌ NADH + H+ + Acetaldehyde in the cytosol. ALCOHOL-DEHYDROG-RXN (EC 1.1.1.1, 1.1.1.71), encoded by toc:Toce_0214 or cdc:CD196_2753 or cdc:CD196_0353 or pdc:CDIF630_03291 or pfu:PF0075.
- H2O + NAD + Acetaldehyde ⇌ NADH + Acetate + 2 H+ in the cytosol. Aldehyde Dehydrogenase, Putative (Aldh) (EC 1.2.1.3, 1.2.1.5), encoded by cdc:CD196_2070.
- ATP + CoA + Acetate ⇌ ADP + Phosphate + Acetyl-CoA in the cytosol. Acetate--Coa Ligase (Adp-Forming) (EC 6.2.1.13), encoded by tgg:A3K92_07265.
- CoA + Pyruvate + 2 Oxidizedferredoxin ⇌ CO2 + Acetyl-CoA + H+ + 2 Reducedferredoxin in the cytosol. pyruvate synthase (EC 1.2.7.-, 1.2.7.1), encoded by pdc:CDIF630_02671 or pdc:CDIF630_02431 or cdf:CD630_01160 or cdf:CD630_21980 or cdf:CD630_26820 or pdc:CDIF630_02670 or pfu:PF1771 or cdf:CD630_01170.
- Acetyl-CoA + Dihydrolipoamide ⇌ CoA + S-Acetyldihydrolipoamide in the cytosol. DIHYDLIPACETRANS-RXN (EC 2.3.1.12), encoded by cdc:CD196_0039.
- Glucose-1-phosphate ⇌ D-glucose-6-phosphate in the cytosol. Phosphoglucomutase (EC 5.4.2.2, 5.4.2.5), encoded by cdc:CD196_1499 or salx:SALLE_v1c03860 or cdc:CD196_2621.
- 2-Phospho-D-glycerate ⇌ H2O + Phosphoenolpyruvate in the cytosol. 14-3-2-protein (EC 4.2.1.11), encoded by cdc:CD196_2979.
- Oxaloacetate + GTP ⇌ CO2 + GDP + Phosphoenolpyruvate in the cytosol. Gtp:Oxaloacetate Carboxy-Lyase (Adding Gtp;Phosphoenolpyruvate-Forming) (EC 4.1.1.32), encoded by tbm:BK010_04020.
- D-Glucose ⇌ beta-D-Glucose in the cytosol. Aldose 1-epimerase (EC 5.1.3.3), encoded by synp:Syn7502_02178.
- Oxaloacetate + ITP → CO2 + Phosphoenolpyruvate + IDP in the cytosol. Itp:Oxaloacetate Carboxy-Lyase (Adding Itp; Phosphoenolpyruvate-Forming) (EC 4.1.1.32), encoded by tbm:BK010_04020.

Genes: mfla:GO485_10425, atm:ANT_08960, cdc:CD196_2305, myl:C3E77_01360, plw:D5F53_09795, bce:BC0441, aqt:FN924_15425, upv:EJN92_03410, masw:AM586_23275, pnr:AT302_01195, vil:CFK37_10350, cdc:CD196_2983, dsd:GD606_04755, cdc:CD196_1051, cdc:CD196_2070, cdf:CD630_33950, pdc:CDIF630_03359, cdf:CD630_31100, cdc:CD196_0767, cdc:CD196_2731, cdc:CD196_2927, cdc:CD196_2887, cdc:CD196_2907, cdc:CD196_0374, cdc:CD196_2921, cdc:CD196_2871, cdc:CD196_2894, cdc:CD196_2815, cdc:CD196_1199, cdf:CD630_30300, cdf:CD630_25100, cdc:CD196_2845, cdf:CD630_26670, cdc:CD196_2357, vta:B1055, sod:Sant_P0089, cdc:CD196_0040, cdc:CD196_0669, toc:Toce_0214, cdc:CD196_2753, cdc:CD196_0353, pdc:CDIF630_03291, pfu:PF0075, cdc:CD196_0388, cdc:CD196_2932, pdc:CDIF630_02671, pdc:CDIF630_02431, cdf:CD630_01160, cdf:CD630_21980, cdf:CD630_26820, pdc:CDIF630_02670, pfu:PF1771, cdf:CD630_01170, cdf:CD630_32850, cdc:CD196_1499, salx:SALLE_v1c03860, cdc:CD196_2621, cdc:CD196_2979, cdc:CD196_0039, cdc:CD196_0524, cdf:CD630_31740, cdc:CD196_1687, tgg:A3K92_07265, synp:Syn7502_02178, cdc:CD196_2982, tbm:BK010_04020